Glyoxylate and dicarboxylate metabolism in Leptospira borgpetersenii
Subsystem of 174.80 (emmamglass/PATHGENN), a genome-scale metabolic model of Leptospira borgpetersenii. It holds 7 reactions and 14 genes.
The model file names no subsystems; reactions are grouped by the subsystem or pathway that their identifiers have in BiGG, VMH, KEGG or MetaCyc, so a group may be only a fragment of its pathway.
Identifiers like lbj:LBJ_2037 are KEGG genes, often of other species, which seem to stand in for this genome's matching genes.

1. Aminomethyltransferase (rxn19763_c), EC 1.4.4.2, 1.8.1.4, 2.1.2.10
   Glycine + Tetrahydrofolate + NAD <-> 5-10-Methylenetetrahydrofolate + NADH + CO2 + NH3  (cytosol)
   Genes: lbj:LBJ_2037 or lbl:LBL_0340 or lbj:LBJ_2732 or lbj:LBJ_2731 or lbl:LBL_2121 or lbl:LBL_1389

2. (2R)-ethylmalonyl-CoA CoA-carbonylmutase (rxn16151_c), EC 5.4.99.63
   (2R)-ethylmalonyl-CoA <-> (2S)-Methylsuccinyl-CoA  (cytosol)
   Genes: lbj:LBJ_4062

3. CAT (rxn31381_c), EC 1.11.1.21, 1.11.1.6
   2 H2O2 -> 2 H2O + O2  (cytosol)
   Genes: sauo:BV401_39280 or lbl:LBL_1816

4. Ethylmalonyl-Coa:Nadp+ Oxidoreductase (Decarboxylating) (rxn16150_c), EC 1.3.1.85
   Ethylmalonyl-CoA + NADP <-> NADPH + CO2 + Crotonyl-CoA  (cytosol)
   Genes: lbl:LBL_0505

5. Nad+ Oxidoreductase (rxn33328_c), EC 1.17.1.9, 1.2.1.2
   NAD + Formate -> NADH + CO2  (cytosol)
   Genes: mbur:EQU24_01475

6. Phosphoglycolate Phosphatase, Glyoxysomal (rxn35247_c), EC 3.1.3.18
   2-Phosphoglycolate + H2O -> Phosphate + Glycolate  (cytosol)
   Genes: roo:G5S37_20100 or lbj:LBJ_2007

7. rxn03440 (rxn03440_c), EC 4.2.1.148
   L-erythro-3-Methylmalyl-CoA <-> Mesaconyl-CoA + H2O  (cytosol)
   Genes: lbj:LBJ_1640